One subsystem of B_wexlerae (DriesClose/Validation-PaRMMoSaHN), a genome-scale metabolic model of an organism or community that the file does not name: 6 reactions and 2 genes.

1. Nicotinate-nucleotide:dimethylbenzimidazole phospho-D-ribosyltransferase, EC 2.4.2.21
   Nicotinate ribonucleotide + Dimethylbenzimidazole ⇌ H+ + Niacin + alpha-Ribazole 5'-phosphate  (cytosol)
   Genes: KMAKEL_18870

2. alpha-ribazole 5-phosphate phosphatase, EC 3.1.3.73
   H2O + alpha-Ribazole 5'-phosphate → Phosphate + alpha-Ribazole  (cytosol)

3. Adenosylcobalamin 5'-phosphate synthase, EC 2.7.8.26
   alpha-Ribazole + Adenosylcobinamide-GDP ⇌ H+ + GMP + Calomide  (cytosol)
   Genes: KMAKEL_18880

4. Nicotinate-nucleotide 5-hydroxybenzimidazole phosphoribosyltransferase, EC 2.4.2.21
   Nicotinate ribonucleotide + 5-hydroxybenzimidazole → H+ + Niacin + N1-(5-Phospho-alpha-D-ribosyl)-5-hydroxybenzimidazole  (cytosol)
   Genes: KMAKEL_18870

5. adenosylcobinamide-GDP ribazoletransferase, EC 2.7.8.26
   Adenosylcobinamide-GDP + N1-(5-Phospho-alpha-D-ribosyl)-5-hydroxybenzimidazole → H+ + GMP + Coalpha-[alpha-(5-hydroxybenzimidazolyl)]-Cobeta-adenosylcobamide 5'-phosphate  (cytosol)
   Genes: KMAKEL_18880

6. adenosylcobalamin/?-ribazole phosphatase, EC 3.1.3.73
   H2O + Coalpha-[alpha-(5-hydroxybenzimidazolyl)]-Cobeta-adenosylcobamide 5'-phosphate → Phosphate + Coalpha-[alpha-(5-hydroxybenzimidazolyl)]-Cobeta-adenosylcobamide  (cytosol)

Genes: KMAKEL_18870, KMAKEL_18880

Subsystem: 5-methylbenzimidazolyl adenosylcobamide biosynthesis from adenosylcobinamide-GDP